Path2Models BMID000000142386: Taurine and hypotaurine metabolism
Organism: Serratia sp. AS13
6 reactions and 10 genes.
The model assigns no subsystems; reactions are grouped by the KEGG pathway of their KEGG reaction, so a group may be only a fragment of its pathway. Arrows are two-way because the pipeline did not curate directions.

1. L-glutamate:NAD+ oxidoreductase (deaminating), EC 1.4.1.2, 1.4.1.3, 1.4.1.4
   H2O + NAD(+) + L-glutamate <-> H(+) + NADH(2-) + NH4(+) + 2-oxoglutarate  (intracellular)
   Genes: SerAS13_2455 or SerAS13_4794 or SerAS13_4450 or SerAS13_4451

2. Taurine, 2-oxoglutarate:O2 oxidoreductase (sulfite-forming), EC 1.14.11.17
   CO(2) + ammonioacetaldehyde + succinate(2-) + HSO(3)(-) <-> 2-oxoglutarate + taurine + dioxygen  (intracellular)
   Genes: SerAS13_4663

3. (5-L-glutamyl)-peptide:taurine 5-glutamyltransferase, EC 2.3.2.2
   taurine + (5-L-Glutamyl)-peptide <-> a peptide + 5-Glutamyl-taurine  (intracellular)
   Genes: SerAS13_0853 or SerAS13_0975

4. L-Alanine:NAD+ oxidoreductase (deaminating), EC 1.4.1.1
   H2O + L-alanine zwitterion + NAD(+) <-> H(+) + NADH(2-) + NH4(+) + pyruvate  (intracellular)
   Genes: SerAS13_3510

5. acetyl-CoA:phosphate acetyltransferase, EC 2.3.1.8
   CoA + acetyl phosphate(2-) <-> acetyl-CoA(4-) + phosphate  (intracellular)
   Genes: SerAS13_3517

6. ATP:acetate phosphotransferase, EC 2.7.2.1, 2.7.2.15
   acetyl phosphate(2-) + ADP <-> acetate + ATP  (intracellular)
   Genes: SerAS13_3516

Genes: SerAS13_2455, SerAS13_4794, SerAS13_4450, SerAS13_4451, SerAS13_4663, SerAS13_3517, SerAS13_0853, SerAS13_0975, SerAS13_3516, SerAS13_3510